adenosylcobalamin biosynthesis II (aerobic) in Shewanella oneidensis MR-1
Subsystem of Luo2022 - iLJ1162-genome-scale metabolic network Shewanella oneidensis MR-1 (matthew169169/aivc), a genome-scale metabolic model of Shewanella oneidensis MR-1. It holds 8 reactions and 2 genes.
The model file names no subsystems; reactions are grouped by the subsystem or pathway that their identifiers have in BiGG, VMH, KEGG or MetaCyc, so a group may be only a fragment of its pathway.

1. S-adenosyl-L-methionine:uroporphyrinogen-III C-methyltransferase, EC 2.1.1.107
   S-Adenosyl-L-methionine + UroporphyrinogenIII -> S-Adenosyl-homocysteine + H+ + Precorrin 1  (cytosol)
   Genes: G_SO_4315 [SO_4315]

2. S_adenosyl_L_methionine_uroporphyrinogen_III_C_methyltransferase_c0 (reversible), EC 2.1.1.107
   S-Adenosyl-homocysteine + H+ + Precorrin 1 -> S-Adenosyl-L-methionine + UroporphyrinogenIII  (cytosol)
   Genes: G_SO_4315 [SO_4315]

3. S-adenosyl-L-methionine:uroporphyrinogen-III C-methyltransferase, EC 2.1.1.107
   S-Adenosyl-L-methionine + UroporphyrinogenIII -> S-Adenosyl-homocysteine + H+ + Precorrin 1  (cytosol)
   Genes: G_SO_3728 [SO_3728]

4. S_adenosyl_L_methionine_uroporphyrinogen_III_C_methyltransferase_c0 (reversible), EC 2.1.1.107
   S-Adenosyl-homocysteine + H+ + Precorrin 1 -> S-Adenosyl-L-methionine + UroporphyrinogenIII  (cytosol)
   Genes: G_SO_3728 [SO_3728]

5. S-adenosyl-L-methionine:precorrin-1 C-methyltransferase, EC 2.1.1.107
   S-Adenosyl-L-methionine + Precorrin 1 -> S-Adenosyl-homocysteine + Precorrin 2  (cytosol)
   Genes: G_SO_3728 [SO_3728]

6. S_adenosyl_L_methionine_precorrin_1_C_methyltransferase_c0 (reversible), EC 2.1.1.107
   S-Adenosyl-homocysteine + Precorrin 2 -> S-Adenosyl-L-methionine + Precorrin 1  (cytosol)
   Genes: G_SO_3728 [SO_3728]

7. S-adenosyl-L-methionine:precorrin-1 C-methyltransferase, EC 2.1.1.107
   S-Adenosyl-L-methionine + Precorrin 1 -> S-Adenosyl-homocysteine + Precorrin 2  (cytosol)
   Genes: G_SO_4315 [SO_4315]

8. S_adenosyl_L_methionine_precorrin_1_C_methyltransferase_c0 (reversible), EC 2.1.1.107
   S-Adenosyl-homocysteine + Precorrin 2 -> S-Adenosyl-L-methionine + Precorrin 1  (cytosol)
   Genes: G_SO_4315 [SO_4315]

Genes: G_SO_4315, G_SO_3728